AGORA 1.03 Clostridium scindens ATCC 35704: Arginine and proline metabolism
Organism: Clostridium scindens ATCC 35704
19 reactions and 29 genes.

1. 5-Aminopentanoate:lipoate oxidoreductase (cyclizing) (5APTLPO)
   5-Aminopentanoate + Lipoate ⇌ dihydrolipoate + H+ + D-proline  (cytosol)
   Genes: 411468.9.peg.2334 or 411468.9.peg.2334 or (411468.9.peg.2384 and 411468.9.peg.2385 and 411468.9.peg.2386 and 411468.9.peg.2388)

2. proline racemase (PROLR)
   L-proline ⇌ D-proline  (cytosol)
   Genes: 411468.9.peg.2390

3. acetylornithine transaminase (ACOTA), EC 2.6.1.11
   N(2)-acetyl-L-ornithine + 2-Oxoglutarate ⇌ 2-acetamido-5-oxopentanoate + L-glutamate(1-)  (cytosol)
   Genes: 411468.9.peg.2097

4. glutamate 5-kinase (GLU5K), EC 2.7.2.11
   ATP + L-glutamate(1-) → ADP + L-Glutamate 5-phosphate  (cytosol)
   Genes: 411468.9.peg.2103

5. Glutamate-5-semialdehyde dehydrogenase, reversible (G5SDr)
   L-Glutamate 5-phosphate + H+ + NADPH ⇌ L-Glutamate 5-semialdehyde + NADP+ + phosphate  (cytosol)
   Genes: 411468.9.peg.2102

6. ornithine transacetylase (ORNTAC), EC 2.3.1.35
   N(2)-acetyl-L-ornithine + L-glutamate(1-) ⇌ N-acetyl-L-glutamate(2-) + Ornithine  (cytosol)
   Genes: 411468.9.peg.2099 or 411468.9.peg.2788

7. acetylglutamate kinase (ACGK), EC 2.7.2.8
   N-acetyl-L-glutamate(2-) + ATP → N-acetyl-L-gamma-glutamyl phosphate(3-) + ADP  (cytosol)
   Genes: 411468.9.peg.2098

8. ornithine cyclodeaminase (ORNCD), EC 4.3.1.12
   Ornithine → Ammonium + L-proline  (cytosol)
   Genes: 411468.9.peg.368 and 411468.9.peg.369

9. L-ProlineNADP+ 5-oxidoreductase (P5CRyr)
   NADP+ + L-proline ⇌ 1-Pyrroline-5-carboxylate + 2 H+ + NADPH  (cytosol)
   Genes: 411468.9.peg.1690 or 411468.9.peg.1934

10. L-ProlineNAD+ 5-Oxidoreductase (PRO1x), EC 1.5.1.2, 1.5.99.8
   NAD+ + L-proline → 1-Pyrroline-5-carboxylate + 2 H+ + NADH  (cytosol)
   Genes: 411468.9.peg.1690 or 411468.9.peg.1934

11. arginine decarboxylase (ARGDC), EC 4.1.1.19
   L-argininium(1+) + H+ → agmatinium(2+) + CO2  (cytosol)
   Genes: 411468.9.peg.2705

12. Carbamate kinase (CBMK)
   ATP + CO2 + Ammonium → ADP + Carbamoyl phosphate + 2 H+  (cytosol)
   Genes: 411468.9.peg.1986 or 411468.9.peg.2790

13. N-acetylornithine carbamoyltransferase (ACOCT)
   N(2)-acetyl-L-ornithine + Carbamoyl phosphate → N-Acetyl-L-citrulline + phosphate  (cytosol)
   Genes: 411468.9.peg.1614 or 411468.9.peg.2789

14. L-Erythro-4-Hydroxyglutamate:2-Oxoglutarate Aminotransferase (EHGLAT), EC 2.6.1.23
   2-Oxoglutarate + erythro-4-hydroxy-L-glutamate(1-) → 4-hydroxy-2-oxoglutarate(2-) + L-glutamate(1-)  (cytosol)
   Genes: 411468.9.peg.1639 or 411468.9.peg.1861 or 411468.9.peg.2074

15. 2-dehydro-3-deoxy-phosphogluconate aldolase (DDPGA), EC 4.1.3.16, 4.1.3.42
   4-hydroxy-2-oxoglutarate(2-) ⇌ glyoxylate + pyruvate  (cytosol)
   Genes: 411468.9.peg.2536

16. Hydroxyproline dehydratase (HYPD)
   trans-4-hydroxy-L-proline → 1-Pyrroline-5-carboxylate + H2O + H+  (cytosol)

17. methylthioadenosine nucleosidase (MTAN), EC 3.2.2.16, 3.2.2.9
   5-Methylthioadenosine + H2O → 5-Methylthio-D-ribose + Adenine  (cytosol)
   Genes: 411468.9.peg.2550 or 411468.9.peg.2702

18. 5-methylthioribose kinase (MTRK), EC 2.7.1.100
   5-Methylthio-D-ribose + ATP → 5-Methylthio-5-deoxy-D-ribose 1-phosphate + ADP + H+  (cytosol)
   Genes: 411468.9.peg.2174

19. 5-Methylthioribose-1-Phosphate Isomerase (MTRI), EC 5.3.1.23
   5-Methylthio-5-deoxy-D-ribose 1-phosphate ⇌ 5-Methylthio-5-deoxy-D-ribulose 1-phosphate  (cytosol)
   Genes: 411468.9.peg.2173

Genes: 411468.9.peg.2334, 411468.9.peg.2384, 411468.9.peg.2385, 411468.9.peg.2386, 411468.9.peg.2388, 411468.9.peg.2098, 411468.9.peg.1614, 411468.9.peg.2789, 411468.9.peg.2097, 411468.9.peg.2705, 411468.9.peg.1986, 411468.9.peg.2790, 411468.9.peg.2536, 411468.9.peg.1639, 411468.9.peg.1861, 411468.9.peg.2074, 411468.9.peg.2102, 411468.9.peg.2103, 411468.9.peg.2550, 411468.9.peg.2702, 411468.9.peg.2173, 411468.9.peg.2174, 411468.9.peg.368, 411468.9.peg.369, 411468.9.peg.2099, 411468.9.peg.2788, 411468.9.peg.1690, 411468.9.peg.1934, 411468.9.peg.2390